Nucleotide metabolism - Pectobacterium quasiaquaticum
KEGG pathway pqu01232
Organism: Pectobacterium quasiaquaticum (Prokaryotes > Bacteria > Enterobacteria > Pectobacterium)
The steps and any description are KEGG's general ones. This genome's genes are matched to them by orthology.
Class: Pathway map

[Deoxyribonucleotide biosynthesis, ADP/GDP/CDP/UDP => dATP/dGTP/dCTP/dUTP (module M00053, complete in this genome)]
1) ADP => dADP. dADP + Thioredoxin disulfide + H2O <=> Thioredoxin + ADP (R02017, EC 1.17.4.1). Catalysed by ribonucleoside-diphosphate reductase alpha chain: nrdE (IG609_005055), nrdA (IG609_014605); ribonucleoside-diphosphate reductase beta chain: nrdF (IG609_005050), nrdB (IG609_014610).
2) dADP <=> dATP. ATP + dADP <=> ADP + dATP (R01137, EC 2.7.4.6). Catalysed by nucleoside-diphosphate kinase: ndk (IG609_005620).
3) New starting compound: GDP => dGDP. dGDP + Thioredoxin disulfide + H2O <=> GDP + Thioredoxin (R02019, EC 1.17.4.1). Catalysed by ribonucleoside-diphosphate reductase alpha chain: nrdE, nrdA; ribonucleoside-diphosphate reductase beta chain: nrdF, nrdB.
4) dGDP <=> dGTP. ATP + dGDP <=> ADP + dGTP (R01857, EC 2.7.4.6). Catalysed by nucleoside-diphosphate kinase: ndk.
5) New starting compound: CDP => dCDP. dCDP + Thioredoxin disulfide + H2O <=> Thioredoxin + CDP (R02024, EC 1.17.4.1). Catalysed by ribonucleoside-diphosphate reductase alpha chain: nrdE, nrdA; ribonucleoside-diphosphate reductase beta chain: nrdF, nrdB.
6) dCDP <=> dCTP. ATP + dCDP <=> ADP + dCTP (R02326, EC 2.7.4.6). Catalysed by nucleoside-diphosphate kinase: ndk.
7) New starting compound: UDP <=> dUDP. dUDP + Thioredoxin disulfide + H2O <=> Thioredoxin + UDP (R02018, EC 1.17.4.1). Catalysed by ribonucleoside-diphosphate reductase alpha chain: nrdE, nrdA; ribonucleoside-diphosphate reductase beta chain: nrdF, nrdB.
8) dUDP <=> dUTP. ATP + dUDP <=> ADP + dUTP (R02331, EC 2.7.4.6). Catalysed by nucleoside-diphosphate kinase: ndk.

[Pyrimidine deoxyribonucleotide biosynthesis, UDP => dTTP (module M00938, complete in this genome)]
1) UDP <=> dUDP. Reaction R02018 (nrdE, nrdA, nrdF, nrdB), as in step 7 of module M00053.
2) dUDP <=> dUTP. Reaction R02331 (ndk), as in step 8 of module M00053.
3) dUTP => dUMP. dUTP + H2O <=> dUMP + Diphosphate (R02100, EC 3.6.1.23). Catalysed by dUTP diphosphatase: dut (IG609_019465).
4) dUMP => dTMP. dUMP + 5,10-Methylenetetrahydrofolate <=> Dihydrofolate + dTMP (R02101, EC 2.1.1.45). Catalysed by thymidylate synthase: thyA (IG609_015570).
5) dTMP => dTDP. ATP + dTMP <=> ADP + dTDP (R02094, EC 2.7.4.9). Catalysed by dTMP kinase: IG609_012180.
6) dTDP <=> dTTP. ATP + dTDP <=> ADP + dTTP (R02093, EC 2.7.4.6). Catalysed by nucleoside-diphosphate kinase: ndk.

[Guanine ribonucleotide biosynthesis, IMP => GDP,GTP (module M00050, complete in this genome)]
1) IMP => Xanthosine 5'-phosphate. IMP + NAD+ + H2O <=> Xanthosine 5'-phosphate + NADH + H+ (R01130, EC 1.1.1.205). Catalysed by IMP dehydrogenase: guaB (IG609_005690).
2) Xanthosine 5'-phosphate => GMP. ATP + Xanthosine 5'-phosphate + Ammonia <=> AMP + Diphosphate + GMP (R01230, EC 6.3.5.2). Catalysed by GMP synthase (glutamine-hydrolysing): guaA (IG609_005695), IG609_006640, IG609_006750. Alternatively: ATP + Xanthosine 5'-phosphate + L-Glutamine + H2O <=> AMP + Diphosphate + GMP + L-Glutamate (R01231, EC 6.3.5.2). Catalysed by GMP synthase (glutamine-hydrolysing): guaA, IG609_006640, IG609_006750.
3) GMP <=> GDP. ATP + GMP <=> ADP + GDP (R00332, EC 2.7.4.8). Catalysed by guanylate kinase: gmk (IG609_019925).
4) GDP <=> GTP. ATP + GDP <=> ADP + GTP (R00330, EC 2.7.4.6). Catalysed by nucleoside-diphosphate kinase: ndk.

[Pyrimidine ribonucleotide biosynthesis, UMP => UDP/UTP,CDP/CTP (module M00052, complete in this genome)]
1) UMP <=> UDP. ATP + UMP <=> ADP + UDP (R00158, EC 2.7.4.22). Catalysed by uridylate kinase: pyrH (IG609_015345).
2) UDP <=> UTP. ATP + UDP <=> ADP + UTP (R00156, EC 2.7.4.6). Catalysed by nucleoside-diphosphate kinase: ndk.
3) UTP => CTP. ATP + UTP + Ammonia <=> ADP + Orthophosphate + CTP (R00571, EC 6.3.4.2). Catalysed by CTP synthase: pyrG (IG609_003910). Alternatively: ATP + UTP + L-Glutamine + H2O <=> ADP + Orthophosphate + CTP + L-Glutamate (R00573, EC 6.3.4.2). Catalysed by CTP synthase: pyrG.
4) CTP <=> CDP. ATP + CDP <=> ADP + CTP (R00570, EC 2.7.4.6). Catalysed by nucleoside-diphosphate kinase: ndk.

[Adenine ribonucleotide biosynthesis, IMP => ADP,ATP (module M00049, complete in this genome)]
1) IMP => N6-(1,2-Dicarboxyethyl)-AMP. GTP + IMP + L-Aspartate <=> GDP + Orthophosphate + N6-(1,2-Dicarboxyethyl)-AMP (R01135, EC 6.3.4.4). Catalysed by adenylosuccinate synthase: IG609_017540.
2) N6-(1,2-Dicarboxyethyl)-AMP => AMP. N6-(1,2-Dicarboxyethyl)-AMP <=> Fumarate + AMP (R01083, EC 4.3.2.2). Catalysed by adenylosuccinate lyase: purB (IG609_009225), IG609_018900.
3) AMP <=> ADP. ATP + AMP <=> 2 ADP (R00127, EC 2.7.4.3). Catalysed by adenylate kinase: adk (IG609_014690).
4) ADP <=> ATP. ATP + NDP <=> ADP + Nucleoside triphosphate (R00331, EC 2.7.4.6). Catalysed by nucleoside-diphosphate kinase: ndk.

[Adenine ribonucleotide degradation, AMP => Urate (module M00958, partly present)]
1) AMP => IMP. Reaction R00181. No gene is listed for this step.
2) IMP => Inosine. IMP + H2O <=> Inosine + Orthophosphate (R01126, EC 3.1.3.5, 3.1.3.-). Catalysed by 5'-nucleotidase / UDP-sugar diphosphatase: IG609_014675; GMP/IMP 5'-nucleotidase: yrfG (IG609_018420).
3) From the substrate of step 1: AMP => Adenosine. AMP + H2O <=> Adenosine + Orthophosphate (R00183, EC 3.1.3.5). Catalysed by 5'-nucleotidase / UDP-sugar diphosphatase: IG609_014675.
4) Adenosine => Inosine. Adenosine + H2O <=> Inosine + Ammonia (R01560, EC 3.5.4.4). Catalysed by adenosine deaminase: add (IG609_010060); purine-nucleoside/S-methyl-5'-thioadenosine phosphorylase / adenosine deaminase: pgeF (IG609_004965).
5) Inosine <=> Hypoxanthine. Inosine + Orthophosphate <=> Hypoxanthine + alpha-D-Ribose 1-phosphate (R01863, EC 2.4.2.1). Catalysed by purine-nucleoside phosphorylase: deoD (IG609_003135); purine-nucleoside/S-methyl-5'-thioadenosine phosphorylase / adenosine deaminase: pgeF; purine/pyrimidine-nucleoside phosphorylase: ppnP (IG609_015070).
6) Hypoxanthine => Xanthine. Reaction R01768 or R01769. No gene is listed for this step.
7) Xanthine => Urate. Reaction R02103 or R02107. No gene is listed for this step.

[Guanine ribonucleotide degradation, GMP => Urate (module M00959, partly present)]
1) GMP => Guanosine. GMP + H2O <=> Guanosine + Orthophosphate (R01227, EC 3.1.3.5, 3.1.3.-). Catalysed by 5'-nucleotidase / UDP-sugar diphosphatase: IG609_014675; GMP/IMP 5'-nucleotidase: yrfG.
2) Guanosine <=> Guanine. Guanosine + Orthophosphate <=> Guanine + alpha-D-Ribose 1-phosphate (R02147, EC 2.4.2.1). Catalysed by purine-nucleoside phosphorylase: deoD; purine-nucleoside/S-methyl-5'-thioadenosine phosphorylase / adenosine deaminase: pgeF; purine/pyrimidine-nucleoside phosphorylase: ppnP.
3) Guanine => Xanthine. Reaction R01676. No gene is listed for this step.
4) Xanthine => Urate. Reaction R02103 or R02107. No gene is listed for this step.

[Further reactions]
  AMP => Adenine. AMP + H2O <=> Adenine + D-Ribose 5-phosphate (R00182, EC 3.2.2.4). Catalysed by AMP nucleosidase: IG609_013180; pyrimidine/purine-5'-nucleotide nucleosidase: IG609_015405.
  Adenine <=> AMP. AMP + Diphosphate <=> Adenine + 5-Phospho-alpha-D-ribose 1-diphosphate (R00190, EC 2.4.2.7). Catalysed by adenine phosphoribosyltransferase: apt (IG609_014715).
  Hypoxanthine => IMP. IMP + Diphosphate <=> Hypoxanthine + 5-Phospho-alpha-D-ribose 1-diphosphate (R01132, EC 2.4.2.8). Catalysed by hypoxanthine phosphoribosyltransferase: hpt (IG609_005095).
  GMP => IMP. IMP + Ammonia + NADP+ <=> GMP + NADPH + H+ (R01134, EC 1.7.1.7). Catalysed by GMP reductase: IG609_016875.
  dGTP => Deoxyguanosine. dGTP + H2O <=> Deoxyguanosine + Triphosphate (R01856, EC 3.1.5.1). Catalysed by dGTPase: dgt (IG609_005200).
  dGMP => Deoxyguanosine. dGMP + H2O <=> Deoxyguanosine + Orthophosphate (R01968, EC 3.1.3.5, 3.1.3.89). Catalysed by 5'-deoxynucleotidase: yfbR (IG609_006520); 5'-nucleotidase / UDP-sugar diphosphatase: IG609_014675.
  Deoxyguanosine <=> Guanine. Deoxyguanosine + Orthophosphate <=> Guanine + 2-Deoxy-D-ribose 1-phosphate (R01969, EC 2.4.2.1). Catalysed by purine-nucleoside phosphorylase: deoD.
  Guanine => GMP. GMP + Diphosphate <=> Guanine + 5-Phospho-alpha-D-ribose 1-diphosphate (R01229, EC 2.4.2.22, 2.4.2.8). Catalysed by hypoxanthine phosphoribosyltransferase: hpt; xanthine phosphoribosyltransferase: gpt (IG609_004365).
  dGMP <=> dGDP. ATP + dGMP <=> ADP + dGDP (R02090, EC 2.7.4.8). Catalysed by guanylate kinase: gmk.
  CMP => Cytosine. CMP + H2O <=> Cytosine + D-Ribose 5-phosphate (R00510, EC 3.2.2.10). Catalysed by pyrimidine/purine-5'-nucleotide nucleosidase: IG609_015405.
  Uracil => UMP. UMP + Diphosphate <=> Uracil + 5-Phospho-alpha-D-ribose 1-diphosphate (R00966, EC 2.4.2.9). Catalysed by uracil phosphoribosyltransferase: upp (IG609_014490).
  UMP => Uridine. UMP + H2O <=> Uridine + Orthophosphate (R00963, EC 3.1.3.5). Catalysed by 5'-nucleotidase / UDP-sugar diphosphatase: IG609_014675.
  Uridine => UMP. ATP + Uridine <=> ADP + UMP (R00964, EC 2.7.1.48). Catalysed by uridine kinase: udk (IG609_013705).
  UMP => Uracil. UMP + H2O <=> Uracil + D-Ribose 5-phosphate (R12955, EC 3.2.2.10). Catalysed by pyrimidine/purine-5'-nucleotide nucleosidase: IG609_015405.
  Uridine => UMP. GTP + Uridine <=> GDP + UMP (R00968, EC 2.7.1.48). Catalysed by uridine kinase: udk.
  Uridine <=> Uracil. Uridine + Orthophosphate <=> Uracil + alpha-D-Ribose 1-phosphate (R01876, EC 2.4.2.2, 2.4.2.3). Catalysed by uridine phosphorylase: udp (IG609_019250); purine/pyrimidine-nucleoside phosphorylase: ppnP.
  CMP => Cytidine. CMP + H2O <=> Cytidine + Orthophosphate (R00511, EC 3.1.3.5). Catalysed by 5'-nucleotidase / UDP-sugar diphosphatase: IG609_014675.
  Cytidine => CMP. ATP + Cytidine <=> ADP + CMP (R00513, EC 2.7.1.48). Catalysed by uridine kinase: udk.
  CMP <=> CDP. ATP + CMP <=> ADP + CDP (R00512, EC 2.7.4.25). Catalysed by CMP/dCMP kinase: cmk (IG609_008285).
  Cytidine => CMP. GTP + Cytidine <=> GDP + CMP (R00517, EC 2.7.1.48). Catalysed by uridine kinase: udk.
  Cytidine => Uridine. Cytidine + H2O <=> Uridine + Ammonia (R01878, EC 3.5.4.5). Catalysed by cytidine deaminase: cdd (IG609_012800).
  Cytidine <=> Cytosine. Cytidine + Orthophosphate <=> Cytosine + alpha-D-Ribose 1-phosphate (R02296, EC 2.4.2.2). Catalysed by purine/pyrimidine-nucleoside phosphorylase: ppnP.
  dUMP => dUDP. ATP + dUMP <=> ADP + dUDP (R02098, EC 2.7.4.9). Catalysed by dTMP kinase: IG609_012180.
  dUMP => Deoxyuridine. dUMP + H2O <=> Deoxyuridine + Orthophosphate (R02102, EC 3.1.3.5, 3.1.3.89). Catalysed by 5'-deoxynucleotidase: yfbR; 5'-nucleotidase / UDP-sugar diphosphatase: IG609_014675.
  Deoxyuridine => dUMP. ATP + Deoxyuridine <=> ADP + dUMP (R02099, EC 2.7.1.21). Catalysed by thymidine kinase: IG609_009800.
  dCMP => Deoxycytidine. dCMP + H2O <=> Deoxycytidine + Orthophosphate (R01664, EC 3.1.3.5, 3.1.3.89). Catalysed by 5'-deoxynucleotidase: yfbR; 5'-nucleotidase / UDP-sugar diphosphatase: IG609_014675.
  dCMP <=> dCDP. ATP + dCMP <=> ADP + dCDP (R01665, EC 2.7.4.25). Catalysed by CMP/dCMP kinase: cmk.
  Deoxycytidine => Deoxyuridine. Deoxycytidine + H2O <=> Deoxyuridine + Ammonia (R02485, EC 3.5.4.5). Catalysed by cytidine deaminase: cdd.
  dCTP => dUTP. dCTP + H2O <=> dUTP + Ammonia (R02325, EC 3.5.4.13). Catalysed by dCTP deaminase: dcd (IG609_013700).
  dTMP => Thymidine. dTMP + H2O <=> Thymidine + Orthophosphate (R01569, EC 3.1.3.5, 3.1.3.89). Catalysed by 5'-deoxynucleotidase: yfbR; 5'-nucleotidase / UDP-sugar diphosphatase: IG609_014675.
  Thymidine => dTMP. ATP + Thymidine <=> ADP + dTMP (R01567, EC 2.7.1.21). Catalysed by thymidine kinase: IG609_009800.
  dTMP => Thymine. dTMP + H2O <=> Thymine + 2-Deoxy-D-ribose 1-phosphate (R12956, EC 3.2.2.10). Catalysed by pyrimidine/purine-5'-nucleotide nucleosidase: IG609_015405.
  Thymidine <=> Thymine. Thymidine + Orthophosphate <=> Thymine + 2-Deoxy-D-ribose 1-phosphate (R01570, EC 2.4.2.2, 2.4.2.4). Catalysed by thymidine phosphorylase: deoA (IG609_003125); purine/pyrimidine-nucleoside phosphorylase: ppnP.
  dTTP => dTMP. dTTP + H2O <=> dTMP + Diphosphate (R11323, EC 3.6.1.9, 3.6.1.-). Catalysed by nucleoside triphosphate diphosphatase: mazG (IG609_003905); nucleoside triphosphate pyrophosphatase: maf (IG609_001325).
  Adenosine <=> Adenine. Adenosine + Orthophosphate <=> Adenine + alpha-D-Ribose 1-phosphate (R01561, EC 2.4.2.1). Catalysed by purine-nucleoside phosphorylase: deoD; purine-nucleoside/S-methyl-5'-thioadenosine phosphorylase / adenosine deaminase: pgeF; purine/pyrimidine-nucleoside phosphorylase: ppnP.
  Xanthine => Xanthosine 5'-phosphate. Xanthosine 5'-phosphate + Diphosphate <=> Xanthine + 5-Phospho-alpha-D-ribose 1-diphosphate (R02142, EC 2.4.2.22, 2.4.2.8). Catalysed by hypoxanthine phosphoribosyltransferase: hpt; xanthine phosphoribosyltransferase: gpt.
  Xanthosine 5'-phosphate => Xanthosine. Xanthosine 5'-phosphate + H2O <=> Xanthosine + Orthophosphate (R02719, EC 3.1.3.5). Catalysed by 5'-nucleotidase / UDP-sugar diphosphatase: IG609_014675.
  Xanthosine <=> Xanthine. Xanthosine + Orthophosphate <=> Xanthine + alpha-D-Ribose 1-phosphate (R02297, EC 2.4.2.1). Catalysed by purine-nucleoside phosphorylase: deoD; purine/pyrimidine-nucleoside phosphorylase: ppnP.
  ATP => AMP. ATP + H2O <=> AMP + Diphosphate (R00087, EC 3.6.1.9). Catalysed by nucleoside triphosphate diphosphatase: mazG.
  ATP => dATP. ATP + Formate <=> dATP + CO2 + H2O (R11634, EC 1.1.98.6). Catalysed by ribonucleoside-triphosphate reductase (formate): nrdD (IG609_002110).
  GTP => GMP. GTP + H2O <=> GMP + Diphosphate (R00426, EC 3.6.1.9). Catalysed by nucleoside triphosphate diphosphatase: mazG.
  GTP => dGTP. GTP + Formate <=> dGTP + CO2 + H2O (R11633, EC 1.1.98.6). Catalysed by ribonucleoside-triphosphate reductase (formate): nrdD.
  UTP => UMP. UTP + H2O <=> UMP + Diphosphate (R00662, EC 3.6.1.9, 3.6.1.-). Catalysed by nucleoside triphosphate diphosphatase: mazG; nucleoside triphosphate pyrophosphatase: maf; UTP pyrophosphatase: IG609_016540.
  UTP => dUTP. UTP + Formate <=> dUTP + CO2 + H2O (R11635, EC 1.1.98.6). Catalysed by ribonucleoside-triphosphate reductase (formate): nrdD.
  CTP => CMP. CTP + H2O <=> CMP + Diphosphate (R00515, EC 3.6.1.9, 3.6.1.-). Catalysed by nucleoside triphosphate diphosphatase: mazG; nucleoside triphosphate pyrophosphatase: maf.
  CTP => dCTP. CTP + Formate <=> dCTP + CO2 + H2O (R11636, EC 1.1.98.6). Catalysed by ribonucleoside-triphosphate reductase (formate): nrdD.
  XTP => Xanthosine 5'-phosphate. XTP + H2O <=> Xanthosine 5'-phosphate + Diphosphate (R02720, EC 3.6.1.66). Catalysed by XTP/dITP diphosphohydrolase: IG609_003605.
  dIDP <=> dITP. ATP + dIDP <=> ADP + dITP (R03530, EC 2.7.4.6). Catalysed by nucleoside-diphosphate kinase: ndk.
  dITP => 2'-Deoxyinosine 5'-phosphate. dITP + H2O <=> 2'-Deoxyinosine 5'-phosphate + Diphosphate (R03531, EC 3.6.1.66). Catalysed by XTP/dITP diphosphohydrolase: IG609_003605.
  2'-Deoxyinosine 5'-phosphate => Deoxyinosine. 2'-Deoxyinosine 5'-phosphate + H2O <=> Deoxyinosine + Orthophosphate (R12958, EC 3.1.3.5, 3.1.3.89). Catalysed by 5'-deoxynucleotidase: yfbR; 5'-nucleotidase / UDP-sugar diphosphatase: IG609_014675.
  Deoxyinosine <=> Hypoxanthine. Deoxyinosine + Orthophosphate <=> Hypoxanthine + 2-Deoxy-D-ribose 1-phosphate (R02748, EC 2.4.2.1). Catalysed by purine-nucleoside phosphorylase: deoD.
  XTP => XDP. XTP + H2O <=> XDP + Orthophosphate (R12589, EC 3.6.1.73). Catalysed by inosine/xanthosine triphosphatase: yjjX (IG609_017335).
  ITP => IDP. ITP + H2O <=> IDP + Orthophosphate (R00719, EC 3.6.1.73). Catalysed by inosine/xanthosine triphosphatase: yjjX.
  IDP <=> ITP. ATP + IDP <=> ADP + ITP (R00722, EC 2.7.4.6). Catalysed by nucleoside-diphosphate kinase: ndk.
  dAMP <=> dADP. ATP + dAMP <=> ADP + dADP (R01547, EC 2.7.4.3). Catalysed by adenylate kinase: adk.
  dAMP => Deoxyadenosine. dAMP + H2O <=> Deoxyadenosine + Orthophosphate (R02088, EC 3.1.3.5, 3.1.3.89). Catalysed by 5'-deoxynucleotidase: yfbR; 5'-nucleotidase / UDP-sugar diphosphatase: IG609_014675.
  Deoxyadenosine => Deoxyinosine. Deoxyadenosine + H2O <=> Deoxyinosine + Ammonia (R02556, EC 3.5.4.4). Catalysed by adenosine deaminase: add.
  Deoxyadenosine <=> Adenine. Deoxyadenosine + Orthophosphate <=> Adenine + 2-Deoxy-D-ribose 1-phosphate (R02557, EC 2.4.2.1). Catalysed by purine-nucleoside phosphorylase: deoD.

[Modules complete in this genome]
  Adenine ribonucleotide biosynthesis, IMP => ADP,ATP (M00049)
  Guanine ribonucleotide biosynthesis, IMP => GDP,GTP (M00050)
  Pyrimidine ribonucleotide biosynthesis, UMP => UDP/UTP,CDP/CTP (M00052)
  Deoxyribonucleotide biosynthesis, ADP/GDP/CDP/UDP => dATP/dGTP/dCTP/dUTP (M00053)
  Pyrimidine deoxyribonucleotide biosynthesis, UDP => dTTP (M00938)
